Prokaryote_Universal (emmamglass/reconstructor): holomycin biosynthesis
Organism: an organism or community that the file does not name
7 reactions.
The model file names no subsystems; reactions are grouped by the subsystem or pathway that their identifiers have in BiGG, VMH, KEGG or MetaCyc, so a group may be only a fragment of its pathway.

- H+ + 4-amino-2-(methanethioyl)-5-oxo-3-sulfanylpyrrolidine-2-carboxylate <=> CO2 + (5E)-3-amino-4-sulfanyl-5-(sulfanylmethylidene)pyrrolidin-2-one in the cytosol. rxn43731_c, no gene assigned.
- (5E)-3-imino-4-sulfanyl-5-(sulfanylmethylidene)pyrrolidin-2-one <=> H+ + dithioholothin in the cytosol. rxn45457_c, no gene assigned.
- Acetyl-CoA + dithioholothin => CoA + dithioholomycin in the cytosol. rxn43881_c, no gene assigned.
- O2 + H+ + dithioholomycin => H2O2 + 6-acetamido-1,2-dithiolo[4,3-b]pyrrol-5(4H)-one in the cytosol. rxn46326_c (EC 1.8.3.M1), no gene assigned.
- O2 + H+ + dithioholothin => H2O2 + 6-amino-4H-[1,2]dithiolo[4,3-b]pyrrol-5-one in the cytosol. rxn47920_c, no gene assigned.
- Acetyl-CoA + 6-amino-4H-[1,2]dithiolo[4,3-b]pyrrol-5-one => CoA + 6-acetamido-1,2-dithiolo[4,3-b]pyrrol-5(4H)-one in the cytosol. rxn45659_c, no gene assigned.
- 2 H+ + Cys-Cys-HlmE <=> 4-amino-2-(methanethioyl)-5-oxo-3-sulfanylpyrrolidine-2-carboxyl-[HlmE non-ribosomal peptide synthetase] in the cytosol. rxn46810_c, no gene assigned.